Fatty acid metabolism - Anguilla rostrata (American eel) (part 2 of 2)
KEGG pathway arot01212
Organism: Anguilla rostrata (American eel) (Eukaryotes > Animals > Fishes > other Teleostei)
Projected from a reference pathway through KEGG orthologs, so not all of it need apply to this organism.

beta-Oxidation (module M00087, complete in this genome):
(24) 3-Oxohexanoyl-CoA <=> Butanoyl-CoA + Acetyl-CoA. Acetyl-CoA + Butanoyl-CoA <=> CoA + 3-Oxohexanoyl-CoA (R01177, EC 2.3.1.16, 2.3.1.9). Catalysed by acetyl-CoA C-acetyltransferase: acat2 (135257667), acat1 (135262760); acetyl-CoA acyltransferase 2: acaa2; acetyl-CoA acyltransferase: hadhb; acetyl-CoA acyltransferase 1: acaa1.
(25) Butanoyl-CoA <=> Crotonoyl-CoA. Butanoyl-CoA + FAD <=> FADH2 + Crotonoyl-CoA (R01175, EC 1.3.3.6, 1.3.8.1, 1.3.8.7). Catalysed by acyl-CoA oxidase: acox1, acox3; butyryl-CoA dehydrogenase: acads; acyl-CoA dehydrogenase: acadm; short-chain 2-methylacyl-CoA dehydrogenase: acadsb.
(26) Crotonoyl-CoA <=> (S)-3-Hydroxybutanoyl-CoA. (S)-3-Hydroxybutanoyl-CoA <=> Crotonoyl-CoA + H2O (R03026, EC 4.2.1.17). Catalysed by enoyl-CoA hydratase: echs1; enoyl-CoA hydratase / 3-hydroxyacyl-CoA dehydrogenase / 3,2-trans-enoyl-CoA isomerase: ehhadh; enoyl-CoA hydratase / long-chain 3-hydroxyacyl-CoA dehydrogenase: hadhaa.
(27) (S)-3-Hydroxybutanoyl-CoA <=> Acetoacetyl-CoA. (S)-3-Hydroxybutanoyl-CoA + NAD+ <=> Acetoacetyl-CoA + NADH + H+ (R01975, EC 1.1.1.35). Catalysed by 3-hydroxyacyl-CoA dehydrogenase: hadh; enoyl-CoA hydratase / 3-hydroxyacyl-CoA dehydrogenase / 3,2-trans-enoyl-CoA isomerase: ehhadh.
(28) Acetoacetyl-CoA <=> Acetyl-CoA. 2 Acetyl-CoA <=> CoA + Acetoacetyl-CoA (R00238, EC 2.3.1.16, 2.3.1.9). Catalysed by acetyl-CoA C-acetyltransferase: acat2, acat1; acetyl-CoA acyltransferase 2: acaa2; acetyl-CoA acyltransferase: hadhb; acetyl-CoA acyltransferase 1: acaa1.

Fatty acid elongation in mitochondria (module M00085, complete in this genome):
(1) Acyl-CoA + Acetyl-CoA => 3-Oxoacyl-CoA. Acyl-CoA + Acetyl-CoA <=> CoA + 3-Oxoacyl-CoA (R00391, EC 2.3.1.16). Catalysed by acetyl-CoA acyltransferase 2: acaa2; acetyl-CoA acyltransferase: hadhb.
(2) 3-Oxoacyl-CoA => (3S)-3-Hydroxyacyl-CoA. (3S)-3-Hydroxyacyl-CoA + NAD+ <=> 3-Oxoacyl-CoA + NADH + H+ (R01778, EC 1.1.1.211, 1.1.1.35). Catalysed by 3-hydroxyacyl-CoA dehydrogenase: hadh; enoyl-CoA hydratase / long-chain 3-hydroxyacyl-CoA dehydrogenase: hadhaa.
(3) (3S)-3-Hydroxyacyl-CoA => trans-2,3-Dehydroacyl-CoA. (3S)-3-Hydroxyacyl-CoA <=> trans-2,3-Dehydroacyl-CoA + H2O (R02685, EC 4.2.1.17). Catalysed by enoyl-CoA hydratase: echs1; enoyl-CoA hydratase / long-chain 3-hydroxyacyl-CoA dehydrogenase: hadhaa.
(4) trans-2,3-Dehydroacyl-CoA => Acyl-CoA. Acyl-CoA + NADP+ <=> trans-2,3-Dehydroacyl-CoA + NADPH + H+ (R07162, EC 1.3.1.38). Catalysed by mitochondrial enoyl-[acyl-carrier protein] reductase / trans-2-enoyl-CoA reductase: 135257400, mecr.
(5) From the substrate of step 1: Butanoyl-CoA + Acetyl-CoA <=> 3-Oxohexanoyl-CoA. Reaction R01177 (acat2, acat1, acaa2, hadhb, acaa1), as in step 24 of module M00087.
(6) 3-Oxohexanoyl-CoA <=> (S)-Hydroxyhexanoyl-CoA. Reaction R04748 (hadh, ehhadh, hadhaa), as in step 23 of module M00087.
(7) (S)-Hydroxyhexanoyl-CoA <=> trans-Hex-2-enoyl-CoA. Reaction R04749 (echs1, ehhadh, hadhaa), as in step 22 of module M00087.
(8) trans-Hex-2-enoyl-CoA => Hexanoyl-CoA. trans-Hex-2-enoyl-CoA + NADPH + H+ <=> Hexanoyl-CoA + NADP+ (R06985, EC 1.3.1.38). Catalysed by mitochondrial enoyl-[acyl-carrier protein] reductase / trans-2-enoyl-CoA reductase: 135257400, mecr.
(9) Hexanoyl-CoA + Acetyl-CoA <=> 3-Oxooctanoyl-CoA. Reaction R04747 (acaa2, hadhb, acaa1), as in step 20 of module M00087.
(10) 3-Oxooctanoyl-CoA <=> (S)-3-Hydroxyoctanoyl-CoA. Reaction R04745 (hadh, ehhadh, hadhaa), as in step 19 of module M00087.
(11) (S)-3-Hydroxyoctanoyl-CoA <=> trans-Oct-2-enoyl-CoA. Reaction R04746 (echs1, ehhadh, hadhaa), as in step 18 of module M00087.
(12) trans-Oct-2-enoyl-CoA => Octanoyl-CoA. Octanoyl-CoA + NADP+ <=> trans-Oct-2-enoyl-CoA + NADPH + H+ (R03776, EC 1.3.1.38). Catalysed by mitochondrial enoyl-[acyl-carrier protein] reductase / trans-2-enoyl-CoA reductase: 135257400, mecr.
(13) Octanoyl-CoA + Acetyl-CoA <=> 3-Oxodecanoyl-CoA. Reaction R03778 (acaa2, hadhb, acaa1), as in step 16 of module M00087.
(14) 3-Oxodecanoyl-CoA <=> (S)-Hydroxydecanoyl-CoA. Reaction R04743 (hadh, ehhadh, hadhaa), as in step 15 of module M00087.
(15) (S)-Hydroxydecanoyl-CoA <=> trans-Dec-2-enoyl-CoA. Reaction R04744 (echs1, ehhadh, hadhaa), as in step 14 of module M00087.
(16) trans-Dec-2-enoyl-CoA => Decanoyl-CoA. Decanoyl-CoA + NADP+ <=> trans-Dec-2-enoyl-CoA + NADPH + H+ (R04753, EC 1.3.1.38). Catalysed by mitochondrial enoyl-[acyl-carrier protein] reductase / trans-2-enoyl-CoA reductase: 135257400, mecr.
(17) Decanoyl-CoA + Acetyl-CoA <=> 3-Oxododecanoyl-CoA. Reaction R04742 (acaa2, hadhb, acaa1), as in step 12 of module M00087.
(18) 3-Oxododecanoyl-CoA <=> (S)-3-Hydroxydodecanoyl-CoA. Reaction R04741 (hadh, ehhadh, hadhaa), as in step 11 of module M00087.
(19) (S)-3-Hydroxydodecanoyl-CoA <=> 2-trans-Dodecenoyl-CoA. Reaction R04170 (echs1, ehhadh, hadhaa), as in step 10 of module M00087.
(20) 2-trans-Dodecenoyl-CoA => Lauroyl-CoA. Lauroyl-CoA + NADP+ <=> 2-trans-Dodecenoyl-CoA + NADPH + H+ (R03856, EC 1.3.1.38). Catalysed by mitochondrial enoyl-[acyl-carrier protein] reductase / trans-2-enoyl-CoA reductase: 135257400, mecr.
(21) Lauroyl-CoA + Acetyl-CoA <=> 3-Oxotetradecanoyl-CoA. Reaction R03858 (acaa2, hadhb, acaa1), as in step 8 of module M00087.
(22) 3-Oxotetradecanoyl-CoA <=> (S)-3-Hydroxytetradecanoyl-CoA. Reaction R04739 (hadh, ehhadh, hadhaa), as in step 7 of module M00087.
(23) (S)-3-Hydroxytetradecanoyl-CoA <=> trans-Tetradec-2-enoyl-CoA. Reaction R04740 (echs1, ehhadh, hadhaa), as in step 6 of module M00087.
(24) trans-Tetradec-2-enoyl-CoA => Tetradecanoyl-CoA. Tetradecanoyl-CoA + NADP+ <=> trans-Tetradec-2-enoyl-CoA + NADPH + H+ (R03989, EC 1.3.1.38). Catalysed by mitochondrial enoyl-[acyl-carrier protein] reductase / trans-2-enoyl-CoA reductase: 135257400, mecr.
(25) Tetradecanoyl-CoA + Acetyl-CoA <=> 3-Oxopalmitoyl-CoA. Reaction R03991 (acaa2, hadhb, acaa1), as in step 4 of module M00087.
(26) 3-Oxopalmitoyl-CoA <=> (S)-3-Hydroxyhexadecanoyl-CoA. Reaction R04737 (hadh, ehhadh, hadhaa), as in step 3 of module M00087.
(27) (S)-3-Hydroxyhexadecanoyl-CoA <=> trans-Hexadec-2-enoyl-CoA. Reaction R04738 (echs1, ehhadh, hadhaa), as in step 2 of module M00087.
(28) trans-Hexadec-2-enoyl-CoA => Palmitoyl-CoA. Palmitoyl-CoA + NADP+ <=> trans-Hexadec-2-enoyl-CoA + NADPH + H+ (R01278, EC 1.3.1.38). Catalysed by mitochondrial enoyl-[acyl-carrier protein] reductase / trans-2-enoyl-CoA reductase: 135257400, mecr.

beta-Oxidation, peroxisome, VLCFA (module M00861, complete in this genome):
(1) (6Z,9Z,12Z,15Z,18Z,21Z)-Tetracosahexaenoyl-CoA => (2E,6Z,9Z,12Z,15Z,18Z,21Z)-Tetracosaheptaenoyl-CoA. (6Z,9Z,12Z,15Z,18Z,21Z)-Tetracosahexaenoyl-CoA + Oxygen <=> (2E,6Z,9Z,12Z,15Z,18Z,21Z)-Tetracosaheptaenoyl-CoA + Hydrogen peroxide (R07934, EC 1.3.3.6). Catalysed by acyl-CoA oxidase: acox1, acox3.
(2) (2E,6Z,9Z,12Z,15Z,18Z,21Z)-Tetracosaheptaenoyl-CoA => (3R,6Z,9Z,12Z,15Z,18Z,21Z)-3-Hydroxytetracosahexaenoyl-CoA. (3R,6Z,9Z,12Z,15Z,18Z,21Z)-3-Hydroxytetracosahexaenoyl-CoA <=> (2E,6Z,9Z,12Z,15Z,18Z,21Z)-Tetracosaheptaenoyl-CoA + H2O (R07935, EC 4.2.1.119). Catalysed by (3R)-3-hydroxyacyl-CoA dehydrogenase / 3a,7a,12a-trihydroxy-5b-cholest-24-enoyl-CoA hydratase / enoyl-CoA hydratase 2: hsd17b4 (135233564).
(3) (3R,6Z,9Z,12Z,15Z,18Z,21Z)-3-Hydroxytetracosahexaenoyl-CoA => (6Z,9Z,12Z,15Z,18Z,21Z)-3-Oxotetracosahexaenoyl-CoA. (3R,6Z,9Z,12Z,15Z,18Z,21Z)-3-Hydroxytetracosahexaenoyl-CoA + NAD+ <=> (6Z,9Z,12Z,15Z,18Z,21Z)-3-Oxotetracosahexaenoyl-CoA + NADH + H+ (R07936, EC 1.1.1.-). Catalysed by (3R)-3-hydroxyacyl-CoA dehydrogenase / 3a,7a,12a-trihydroxy-5b-cholest-24-enoyl-CoA hydratase / enoyl-CoA hydratase 2: hsd17b4.
(4) (6Z,9Z,12Z,15Z,18Z,21Z)-3-Oxotetracosahexaenoyl-CoA => (4Z,7Z,10Z,13Z,16Z,19Z)-Docosahexaenoyl-CoA. (4Z,7Z,10Z,13Z,16Z,19Z)-Docosahexaenoyl-CoA + Acetyl-CoA <=> CoA + (6Z,9Z,12Z,15Z,18Z,21Z)-3-Oxotetracosahexaenoyl-CoA (R07937, EC 2.3.1.16, 2.3.1.176). Catalysed by acetyl-CoA acyltransferase 1: acaa1; sterol carrier protein 2: scp2a (135256544).
(5) New starting compound: (6Z,9Z,12Z,15Z,18Z)-Tetracosapentaenoyl-CoA => (2E,6Z,9Z,12Z,15Z,18Z)-Tetracosahexaenoyl-CoA. (6Z,9Z,12Z,15Z,18Z)-Tetracosapentaenoyl-CoA + Oxygen <=> (2E,6Z,9Z,12Z,15Z,18Z)-Tetracosahexaenoyl-CoA + Hydrogen peroxide (R07950, EC 1.3.3.6). Catalysed by acyl-CoA oxidase: acox1, acox3.
(6) (2E,6Z,9Z,12Z,15Z,18Z)-Tetracosahexaenoyl-CoA => (3R,6Z,9Z,12Z,15Z,18Z)-3-Hydroxytetracosapentaenoyl-CoA. (3R,6Z,9Z,12Z,15Z,18Z)-3-Hydroxytetracosapentaenoyl-CoA <=> (2E,6Z,9Z,12Z,15Z,18Z)-Tetracosahexaenoyl-CoA + H2O (R07951, EC 4.2.1.119). Catalysed by (3R)-3-hydroxyacyl-CoA dehydrogenase / 3a,7a,12a-trihydroxy-5b-cholest-24-enoyl-CoA hydratase / enoyl-CoA hydratase 2: hsd17b4.
(7) (3R,6Z,9Z,12Z,15Z,18Z)-3-Hydroxytetracosapentaenoyl-CoA => (6Z,9Z,12Z,15Z,18Z)-3-Oxotetracosapentaenoyl-CoA. (3R,6Z,9Z,12Z,15Z,18Z)-3-Hydroxytetracosapentaenoyl-CoA + NAD+ <=> (6Z,9Z,12Z,15Z,18Z)-3-Oxotetracosapentaenoyl-CoA + NADH + H+ (R07952, EC 1.1.1.-). Catalysed by (3R)-3-hydroxyacyl-CoA dehydrogenase / 3a,7a,12a-trihydroxy-5b-cholest-24-enoyl-CoA hydratase / enoyl-CoA hydratase 2: hsd17b4.
(8) (6Z,9Z,12Z,15Z,18Z)-3-Oxotetracosapentaenoyl-CoA => (4Z,7Z,10Z,13Z,16Z)-Docosapentaenoyl-CoA. (4Z,7Z,10Z,13Z,16Z)-Docosapentaenoyl-CoA + Acetyl-CoA <=> CoA + (6Z,9Z,12Z,15Z,18Z)-3-Oxotetracosapentaenoyl-CoA (R07953, EC 2.3.1.16, 2.3.1.176). Catalysed by acetyl-CoA acyltransferase 1: acaa1; sterol carrier protein 2: scp2a.

Fatty acid biosynthesis, initiation (module M00082, complete in this genome):
(1) Acetyl-CoA => Malonyl-CoA. ATP + Acetyl-CoA + HCO3- <=> ADP + Orthophosphate + Malonyl-CoA (R00742, EC 6.4.1.2). Catalysed by acetyl-CoA carboxylase / biotin carboxylase 1: acaca (135262544).
(2) Malonyl-CoA => Malonyl-[acyl-carrier protein]. Malonyl-CoA + Acyl-carrier protein <=> CoA + Malonyl-[acyl-carrier protein] (R01626, EC 2.3.1.39, 2.3.1.85). Catalysed by [acyl-carrier-protein] S-malonyltransferase: mcat (135258957); fatty acid synthase, animal type: fasn.
(3) From the substrate of step 1: Acetyl-CoA => Acetyl-[acyl-carrier protein]. Acetyl-CoA + Acyl-carrier protein <=> CoA + Acetyl-[acyl-carrier protein] (R01624, EC 2.3.1.85). Catalysed by fatty acid synthase, animal type: fasn.
(4) Acetyl-[acyl-carrier protein] + Malonyl-[acyl-carrier protein] => Acetoacetyl-[acp]. Reaction R04355 (fasn, oxsm), as in step 1 of module M00083.

Further reactions:
Hexadecanoic acid => Palmitoyl-CoA. ATP + Hexadecanoic acid + CoA <=> AMP + Palmitoyl-CoA + Diphosphate (R01280, EC 6.2.1.3). Catalysed by long-chain-fatty-acid---CoA ligase: acsl3a (135236820), acsl5 (135247583), acsl4a (135251104), acsl1a (135254665), acsl3b (135256489), 135260027, acsl2 (135261251), acsl6 (135262685); long-chain-fatty-acid---CoA ligase: 135240009, acsbg1 (135241777), acsbg2 (135252219), 135256786.
Hexadecanoyl-[acp] => Hexadecanoic acid. Hexadecanoyl-[acp] + H2O <=> Acyl-carrier protein + Hexadecanoic acid (R01706, EC 2.3.1.85). Catalysed by fatty acid synthase, animal type: fasn.
Hexadecanoyl-[acp] => 3-Oxostearoyl-[acp]. Hexadecanoyl-[acp] + Malonyl-[acyl-carrier protein] <=> 3-Oxostearoyl-[acp] + Acyl-carrier protein + CO2 (R07762, EC 2.3.1.179). Catalysed by 3-oxoacyl-[acyl-carrier-protein] synthase II: oxsm.
3-Oxostearoyl-CoA => 3-Hydroxyoctadecanoyl-CoA. 3-Oxostearoyl-CoA + NADPH + H+ <=> 3-Hydroxyoctadecanoyl-CoA + NADP+ (R07759, EC 1.1.1.330). Catalysed by 17beta-estradiol 17-dehydrogenase / very-long-chain 3-oxoacyl-CoA reductase: hsd17b12a (135242691), hsd20b2 (135263356).
3-Hydroxyoctadecanoyl-CoA => (2E)-Octadecenoyl-CoA. 3-Hydroxyoctadecanoyl-CoA <=> (2E)-Octadecenoyl-CoA + H2O (R07760, EC 4.2.1.134). Catalysed by very-long-chain (3R)-3-hydroxyacyl-CoA dehydratase: 135240463, hacd3 (135242574), hacd2 (135251837), hacd1 (135253513), hacd4 (135259484).
(2E)-Octadecenoyl-CoA => Stearoyl-CoA. (2E)-Octadecenoyl-CoA + NADPH + H+ <=> Stearoyl-CoA + NADP+ (R07761, EC 1.3.1.93). Catalysed by very-long-chain enoyl-CoA reductase: tecrb (135248660), tecrl2a (135253223).
Linoleoyl-CoA => gamma-Linolenoyl-CoA. Linoleoyl-CoA + 2 Ferrocytochrome b5 + Oxygen + 2 H+ <=> gamma-Linolenoyl-CoA + 2 Ferricytochrome b5 + 2 H2O (R03814, EC 1.14.19.3). Catalysed by acyl-CoA 6-desaturase (Delta-6 desaturase): fads2 (135242615).
(9Z,12Z,15Z)-Octadecatrienoyl-CoA => (6Z,9Z,12Z,15Z)-Octadecatetraenoyl-CoA. (9Z,12Z,15Z)-Octadecatrienoyl-CoA + 2 Ferrocytochrome b5 + Oxygen + 2 H+ <=> (6Z,9Z,12Z,15Z)-Octadecatetraenoyl-CoA + 2 Ferricytochrome b5 + 2 H2O (R07933, EC 1.14.19.3). Catalysed by acyl-CoA 6-desaturase (Delta-6 desaturase): fads2.
Oleoyl-CoA => (6Z,9Z)-Octadecadienoyl-CoA. Oleoyl-CoA + 2 Ferrocytochrome b5 + Oxygen + 2 H+ <=> (6Z,9Z)-Octadecadienoyl-CoA + 2 Ferricytochrome b5 + 2 H2O (R12167, EC 1.14.19.3). Catalysed by acyl-CoA 6-desaturase (Delta-6 desaturase): fads2.
L-Palmitoylcarnitine => Palmitoyl-CoA. Palmitoyl-CoA + L-Carnitine <=> CoA + L-Palmitoylcarnitine (R01923, EC 2.3.1.21). Catalysed by carnitine O-palmitoyltransferase 1, liver isoform: cpt1ab (135242139), cpt1a2b (135243250), cpt1b (135245981), 135248000; carnitine O-palmitoyltransferase 2: cpt2 (135253849).
(9Z,12Z,15Z,18Z,21Z)-Tetracosapentaenoyl-CoA => (6Z,9Z,12Z,15Z,18Z,21Z)-Tetracosahexaenoyl-CoA. (9Z,12Z,15Z,18Z,21Z)-Tetracosapentaenoyl-CoA + 2 Ferrocytochrome b5 + Oxygen + 2 H+ <=> (6Z,9Z,12Z,15Z,18Z,21Z)-Tetracosahexaenoyl-CoA + 2 Ferricytochrome b5 + 2 H2O (R11110, EC 1.14.19.3). Catalysed by acyl-CoA 6-desaturase (Delta-6 desaturase): fads2.
(9Z,12Z,15Z,18Z)-Tetracosatetraenoyl-CoA => (6Z,9Z,12Z,15Z,18Z)-Tetracosapentaenoyl-CoA. (9Z,12Z,15Z,18Z)-Tetracosatetraenoyl-CoA + 2 Ferrocytochrome b5 + Oxygen + 2 H+ <=> (6Z,9Z,12Z,15Z,18Z)-Tetracosapentaenoyl-CoA + 2 Ferricytochrome b5 + 2 H2O (R11111, EC 1.14.19.3). Catalysed by acyl-CoA 6-desaturase (Delta-6 desaturase): fads2.
Icosenoyl-CoA => (8Z,11Z)-Icosadienoyl-CoA. Icosenoyl-CoA + 2 Ferrocytochrome b5 + Oxygen + 2 H+ <=> (8Z,11Z)-Icosadienoyl-CoA + 2 Ferricytochrome b5 + 2 H2O (R12168, EC 1.14.19.3). Catalysed by acyl-CoA 6-desaturase (Delta-6 desaturase): fads2.
(8Z,11Z)-Icosadienoyl-CoA => (5Z,8Z,11Z)-Icosatrienoyl-CoA. (8Z,11Z)-Icosadienoyl-CoA + 2 Ferrocytochrome b5 + Oxygen + 2 H+ <=> (5Z,8Z,11Z)-Icosatrienoyl-CoA + 2 Ferricytochrome b5 + 2 H2O (R12169, EC 1.14.19.44). Catalysed by acyl-CoA (8-3)-desaturase (Delta-5 desaturase): 135241621.
(11Z,14Z,17Z)-Icosatrienoyl-CoA => (8Z,11Z,14Z,17Z)-Icosatetraenoyl-CoA. (11Z,14Z,17Z)-Icosatrienoyl-CoA + 2 Ferrocytochrome b5 + Oxygen + 2 H+ <=> (8Z,11Z,14Z,17Z)-Icosatetraenoyl-CoA + 2 Ferricytochrome b5 + 2 H2O (R12170, EC 1.14.19.3). Catalysed by acyl-CoA 6-desaturase (Delta-6 desaturase): fads2.
(8Z,11Z,14Z,17Z)-Icosatetraenoyl-CoA => (5Z,8Z,11Z,14Z,17Z)-Icosapentaenoyl-CoA. (8Z,11Z,14Z,17Z)-Icosatetraenoyl-CoA + 2 Ferrocytochrome b5 + Oxygen + 2 H+ <=> (5Z,8Z,11Z,14Z,17Z)-Icosapentaenoyl-CoA + 2 Ferricytochrome b5 + 2 H2O (R11060, EC 1.14.19.44). Catalysed by acyl-CoA (8-3)-desaturase (Delta-5 desaturase): 135241621.
(11Z,14Z)-Icosadienoyl-CoA => 8,11,14-Eicosatrienoyl-CoA. (11Z,14Z)-Icosadienoyl-CoA + 2 Ferrocytochrome b5 + Oxygen + 2 H+ <=> 8,11,14-Eicosatrienoyl-CoA + 2 Ferricytochrome b5 + 2 H2O (R12171, EC 1.14.19.3). Catalysed by acyl-CoA 6-desaturase (Delta-6 desaturase): fads2.
8,11,14-Eicosatrienoyl-CoA => Arachidonyl-CoA. 8,11,14-Eicosatrienoyl-CoA + 2 Ferrocytochrome b5 + Oxygen + 2 H+ <=> Arachidonyl-CoA + 2 Ferricytochrome b5 + 2 H2O (R11059, EC 1.14.19.44). Catalysed by acyl-CoA (8-3)-desaturase (Delta-5 desaturase): 135241621.
Malonate => Malonyl-CoA. ATP + Malonate + CoA <=> AMP + Diphosphate + Malonyl-CoA (R12300, EC 6.2.1.76, 6.2.1.-). Catalysed by malonyl-CoA/methylmalonyl-CoA synthetase: acsf3 (135241922).

Other genes on the map:
elovl2 (135252742): elongation of very long chain fatty acids protein 2 [K10205; EC 2.3.1.199]
elovl5 (135244613): elongation of very long chain fatty acids protein 5 [K10244; EC 2.3.1.199]
elovl1b (135252515): elongation of very long chain fatty acids protein 1 [K10247; EC 2.3.1.199]
elovl1a (135256401): elongation of very long chain fatty acids protein 1 [K10247; EC 2.3.1.199]
135256884: elongation of very long chain fatty acids protein 4 [K10249; EC 2.3.1.199]
elovl8a (135258307): elongation of very long chain fatty acids protein 4 [K10249; EC 2.3.1.199]
elovl4a (135258875): elongation of very long chain fatty acids protein 4 [K10249; EC 2.3.1.199]
elovl7a (135233447): elongation of very long chain fatty acids protein 7 [K10250; EC 2.3.1.199]
135239429: elongation of very long chain fatty acids protein 7 [K10250; EC 2.3.1.199]
hsd17b8 (135262084): 17beta-estradiol 17-dehydrogenase / 3alpha(17beta)-hydroxysteroid dehydrogenase (NAD+) / 3-oxoacyl-[acyl-carrier protein] reductase alpha subunit [K13370; EC 1.1.1.62, 1.1.1.239]

Modules complete in this genome:
beta-Oxidation, acyl-CoA synthesis (M00086)
Fatty acid elongation in endoplasmic reticulum (M00415)
Fatty acid biosynthesis, initiation (M00082)
Fatty acid biosynthesis, elongation (M00083)
Fatty acid elongation in mitochondria (M00085)
beta-Oxidation (M00087)
beta-Oxidation, peroxisome, VLCFA (M00861)
Fatty acid biosynthesis in mitochondria, animals (M00873)
